Cyanoamino acid metabolism in Ostreococcus sp. 'lucimarinus'
Subsystem of Ostreococcus_'lucimarinus'_SEED_model (dengxiao01/model_contorl), a genome-scale metabolic model of Ostreococcus sp. 'lucimarinus'. It holds 3 reactions.
The model file names no subsystems; reactions are grouped by the subsystem or pathway that their identifiers have in BiGG, VMH, KEGG or MetaCyc, so a group may be only a fragment of its pathway.

1. L asparagine hydro lyase 3 cyanoalanine forming m0, EC 4.2.1.65
   L-Asparagine <-> H2O + L-3-Cyanoalanine  (mitochondria_0)
   Genes: unknown gene

2. 3-Cyano-L-alanine aminohydrolase, EC 3.5.5.4
   2 H2O + L-3-Cyanoalanine -> NH3 + L-Aspartate  (mitochondria_0)
   Genes: unknown gene

3. L-cysteine hydrogen-sulfide-lyase (adding HCN), EC 4.4.1.9
   L-Cysteine + HCN <-> H+ + H2S + L-3-Cyanoalanine  (mitochondria_0)
   Genes: unknown gene